# Pantothenate and CoA biosynthesis - Mycobacterium tuberculosis variant bovis BCG Mexico
KEGG pathway mbm00770
Organism: Mycobacterium tuberculosis variant bovis BCG Mexico (Prokaryotes > Bacteria > Actinomycetota > Mycobacterium)
Derived from the reference map by orthology, which does not show that the pathway is active here.
Class: Metabolism > Metabolism of cofactors and vitamins

## Pantothenate biosynthesis, valine/L-aspartate => pantothenate (module M00119, complete in this genome)
1) L-Valine <=> 3-Methyl-2-oxobutanoic acid. L-Valine + 2-Oxoglutarate <=> 3-Methyl-2-oxobutanoic acid + L-Glutamate (R01214, EC 2.6.1.42). Catalysed by branched-chain amino acid aminotransferase: ilvE (BCGMEX_2213c).
2) 3-Methyl-2-oxobutanoic acid => 2-Dehydropantoate. 5,10-Methylenetetrahydrofolate + 3-Methyl-2-oxobutanoic acid + H2O <=> Tetrahydrofolate + 2-Dehydropantoate (R01226, EC 2.1.2.11). Catalysed by 3-methyl-2-oxobutanoate hydroxymethyltransferase: panB (BCGMEX_2230).
3) 2-Dehydropantoate <=> (R)-Pantoate. (R)-Pantoate + NADP+ <=> 2-Dehydropantoate + NADPH + H+ (R02472, EC 1.1.1.169). Catalysed by 2-dehydropantoate 2-reductase: BCGMEX_2589.
4) New starting compound: L-Aspartate => beta-Alanine. L-Aspartate <=> beta-Alanine + CO2 (R00489, EC 4.1.1.11). Catalysed by aspartate 1-decarboxylase: panD (BCGMEX_3663c).
5) (R)-Pantoate + beta-Alanine => Pantothenate. ATP + (R)-Pantoate + beta-Alanine <=> AMP + Diphosphate + Pantothenate (R02473, EC 6.3.2.1). Catalysed by pantoate--beta-alanine ligase: panC (BCGMEX_3664c).

## Coenzyme A biosynthesis, pantothenate => CoA (module M00120, complete in this genome)
1) Pantothenate => D-4'-Phosphopantothenate. ATP + Pantothenate <=> ADP + D-4'-Phosphopantothenate (R03018, EC 2.7.1.33). Catalysed by type I pantothenate kinase: coaA (BCGMEX_1124c); type III pantothenate kinase: BCGMEX_3662c.
2) D-4'-Phosphopantothenate => (R)-4'-Phosphopantothenoyl-L-cysteine. CTP + D-4'-Phosphopantothenate + L-Cysteine <=> CMP + Diphosphate + (R)-4'-Phosphopantothenoyl-L-cysteine (R04231, EC 6.3.2.5). Catalysed by phosphopantothenoylcysteine decarboxylase / phosphopantothenate---cysteine ligase: dfp (BCGMEX_1424).
3) (R)-4'-Phosphopantothenoyl-L-cysteine => Pantetheine 4'-phosphate. (R)-4'-Phosphopantothenoyl-L-cysteine <=> Pantetheine 4'-phosphate + CO2 (R03269, EC 4.1.1.36). Catalysed by phosphopantothenoylcysteine decarboxylase / phosphopantothenate---cysteine ligase: dfp.
4) Pantetheine 4'-phosphate <=> Dephospho-CoA. ATP + Pantetheine 4'-phosphate <=> Diphosphate + Dephospho-CoA (R03035, EC 2.7.7.3). Catalysed by pantetheine-phosphate adenylyltransferase: coaD (BCGMEX_2981c).
5) Dephospho-CoA => CoA. ATP + Dephospho-CoA <=> ADP + CoA (R00130, EC 2.7.1.24). Catalysed by dephospho-CoA kinase: coaE (BCGMEX_1641).

## Further reactions
3-Aminopropanal => beta-Alanine. 3-Aminopropanal + NAD+ + H2O <=> beta-Alanine + NADH + H+ (R00904, EC 1.2.1.3). Catalysed by aldehyde dehydrogenase (NAD+): BCGMEX_0153, BCGMEX_0228c, aldA (BCGMEX_0791).
Pantetheine 4'-phosphate <=> Dephospho-CoA. Dephospho-CoA + H2O <=> Pantetheine 4'-phosphate + AMP (R03036, EC 3.6.1.9). Catalysed by nucleoside triphosphate diphosphatase: BCGMEX_1050.
CoA + Apo-[acyl-carrier protein] => Acyl-carrier protein + Adenosine 3',5'-bisphosphate. CoA + Apo-[acyl-carrier protein] <=> Adenosine 3',5'-bisphosphate + Acyl-carrier protein (R01625, EC 2.7.8.7). Catalysed by holo-[acyl-carrier protein] synthase: acpS (BCGMEX_2536c); enterobactin synthetase component D / holo-[acyl-carrier protein] synthase: BCGMEX_2805c.
Acyl-carrier protein => Pantetheine 4'-phosphate + Apo-[acyl-carrier protein]. Acyl-carrier protein + H2O <=> Pantetheine 4'-phosphate + Apo-[acyl-carrier protein] (R01623, EC 3.1.4.14). Catalysed by [acyl-carrier-protein] phosphodiesterase: BCGMEX_2806c.
Pyruvate => (S)-2-Acetolactate. (S)-2-Acetolactate + CO2 <=> 2 Pyruvate (R00226, EC 2.2.1.6). Catalysed by acetolactate synthase I/II/III large subunit: ilvB1 (BCGMEX_3021c), ilvB2 (BCGMEX_3533c), ilvX (BCGMEX_3571c); acetolactate synthase I/III small subunit: ilvN (BCGMEX_3020c).
(S)-2-Acetolactate => (R)-2,3-Dihydroxy-3-methylbutanoate. (R)-2,3-Dihydroxy-3-methylbutanoate + NADP+ <=> (S)-2-Acetolactate + NADPH + H+ (R04439, EC 1.1.1.86). Catalysed by ketol-acid reductoisomerase: ilvC (BCGMEX_3019c).
(R)-2,3-Dihydroxy-3-methylbutanoate => 3-Methyl-2-oxobutanoic acid. (R)-2,3-Dihydroxy-3-methylbutanoate <=> 3-Methyl-2-oxobutanoic acid + H2O (R04441, EC 4.2.1.9). Catalysed by dihydroxy-acid dehydratase: ilvD (BCGMEX_0195c).
Pantetheine => Pantetheine 4'-phosphate. ATP + Pantetheine <=> ADP + Pantetheine 4'-phosphate (R02971, EC 2.7.1.33). Catalysed by type I pantothenate kinase: coaA; type III pantothenate kinase: BCGMEX_3662c.
N-((R)-Pantothenoyl)-L-cysteine => (R)-4'-Phosphopantothenoyl-L-cysteine. ATP + N-((R)-Pantothenoyl)-L-cysteine <=> ADP + (R)-4'-Phosphopantothenoyl-L-cysteine (R04391, EC 2.7.1.33). Catalysed by type I pantothenate kinase: coaA; type III pantothenate kinase: BCGMEX_3662c.

## Other genes on the map
/: holo-[acyl-carrier protein] synthase [EC:6.3.2.14 2.7.8.7]

## Compounds on the reference map, across all species
CoA; Pyruvate; L-Aspartate; Adenosine 3',5'-bisphosphate; L-Cysteine; beta-Alanine; Uracil; 3-Methyl-2-oxobutanoic acid; L-Valine; Acyl-carrier protein; 5,6-Dihydrouracil; (R)-Pantoate; Spermine; Pantetheine; Pantothenate; Dephospho-CoA; 2-Dehydropantoate; (R)-4-Dehydropantoate; (R)-3,3-Dimethylmalate; Pantetheine 4'-phosphate; 3-Ureidopropionate; D-4'-Phosphopantothenate; Apo-[acyl-carrier protein]; N-((R)-Pantothenoyl)-L-cysteine; (R)-2,3-Dihydroxy-3-methylbutanoate; (R)-4'-Phosphopantothenoyl-L-cysteine; 3-Aminopropanal; Pantothenol; (S)-2-Acetolactate; (R)-4-Phosphopantoate

## Modules complete in this genome
Valine/isoleucine biosynthesis, pyruvate => valine / 2-oxobutanoate => isoleucine (M00019)
Pantothenate biosynthesis, valine/L-aspartate => pantothenate (M00119)
Coenzyme A biosynthesis, pantothenate => CoA (M00120)

## Related pathways
Glycolysis / Gluconeogenesis; Pyrimidine metabolism; Alanine, aspartate and glutamate metabolism; Cysteine and methionine metabolism; Arginine and proline metabolism; beta-Alanine metabolism; Propanoate metabolism
